ecModel (SysBioChalmers/EnzymeConstrained_humanModels): Fatty acid biosynthesis (even-chain)
Organism: Homo sapiens
47 reactions and 5 genes.

reaction | equation | compartment | EC | gene rule | PMID
arm_HMR_2152: (arm) | acetyl-[ACP] + malonyl-[ACP] => pmet_HMR_2152 | cytosol | - | OXSM or FASN | -
HMR_2152No1: (No1) | pmet_HMR_2152 [cytosol] + 5.0413e-07 prot_Q9NWU1 [extracellular] => [ACP] [cytosol] + acetoacetyl-[ACP] [cytosol] + CO2 [cytosol] | several | - | OXSM | -
HMR_2153No1: (No1) | acetoacetyl-[ACP] [cytosol] + H+ [cytosol] + NADPH [cytosol] + 8.0585e-07 prot_P49327 [extracellular] => (R)-3-hydroxybutanoyl-[ACP] [cytosol] + NADP+ [cytosol] | several | - | FASN | -
HMR_2154No1: (No1) | (R)-3-hydroxybutanoyl-[ACP] [cytosol] + 6.6138e-11 prot_P49327 [extracellular] => but-2-enoyl-[ACP] [cytosol] + H2O [cytosol] | several | - | FASN | -
arm_HMR_2155: (arm) | but-2-enoyl-[ACP] + H+ + NADPH => pmet_HMR_2155 | cytosol | - | PECR or MECR or FASN | -
HMR_2155No1: (No1) | 8.7627e-05 prot_Q9BY49 [extracellular] + pmet_HMR_2155 [cytosol] => butyryl-[ACP] [cytosol] + NADP+ [cytosol] | several | - | PECR | -
arm_HMR_2156: (arm) | butyryl-[ACP] + malonyl-[ACP] => pmet_HMR_2156 | cytosol | - | OXSM or FASN | -
HMR_2156No1: (No1) | 5.0413e-07 prot_Q9NWU1 [extracellular] + pmet_HMR_2156 [cytosol] => [ACP] [cytosol] + 3-oxohexanoyl-[ACP] [cytosol] + CO2 [cytosol] | several | - | OXSM | -
HMR_2157No1: (No1) | 3-oxohexanoyl-[ACP] [cytosol] + H+ [cytosol] + NADPH [cytosol] + 8.0585e-07 prot_P49327 [extracellular] => D-3-hydroxyhexanoyl-[ACP] [cytosol] + NADP+ [cytosol] | several | - | FASN | -
HMR_2158No1: (No1) | D-3-hydroxyhexanoyl-[ACP] [cytosol] + 6.6138e-11 prot_P49327 [extracellular] => (2E)-hexenoyl-[ACP] [cytosol] + H2O [cytosol] | several | - | FASN | -
HMR_2159No1: (No1) | (2E)-hexenoyl-[ACP] [cytosol] + H+ [cytosol] + NADPH [cytosol] + 8.0585e-07 prot_P49327 [extracellular] => hexanoyl-[ACP] [cytosol] + NADP+ [cytosol] | several | - | FASN | -
arm_HMR_2160: (arm) | hexanoyl-[ACP] + malonyl-[ACP] => pmet_HMR_2160 | cytosol | - | OXSM or FASN | -
HMR_2160No1: (No1) | 5.0413e-07 prot_Q9NWU1 [extracellular] + pmet_HMR_2160 [cytosol] => [ACP] [cytosol] + 3-oxooctanoyl-[ACP] [cytosol] + CO2 [cytosol] | several | - | OXSM | -
HMR_2161No1: (No1) | 3-oxooctanoyl-[ACP] [cytosol] + H+ [cytosol] + NADPH [cytosol] + 8.0585e-07 prot_P49327 [extracellular] => (R)-3-hydroxyoctanoyl-[ACP] [cytosol] + NADP+ [cytosol] | several | - | FASN | -
HMR_2162No1: (No1) | (R)-3-hydroxyoctanoyl-[ACP] [cytosol] + 6.6138e-11 prot_P49327 [extracellular] => (2E)-octenoyl-[ACP] [cytosol] + H2O [cytosol] | several | - | FASN | -
HMR_2163No1: (No1) | (2E)-octenoyl-[ACP] [cytosol] + H+ [cytosol] + NADPH [cytosol] + 8.0585e-07 prot_P49327 [extracellular] => NADP+ [cytosol] + octanoyl-[ACP] [cytosol] | several | - | FASN | -
arm_HMR_2164: (arm) | malonyl-[ACP] + octanoyl-[ACP] => pmet_HMR_2164 | cytosol | - | OXSM or FASN | -
HMR_2164No1: (No1) | 5.0413e-07 prot_Q9NWU1 [extracellular] + pmet_HMR_2164 [cytosol] => [ACP] [cytosol] + 3-oxodecanoyl-[ACP] [cytosol] + CO2 [cytosol] | several | - | OXSM | -
HMR_2165No1: (No1) | 3-oxodecanoyl-[ACP] [cytosol] + H+ [cytosol] + NADPH [cytosol] + 8.0585e-07 prot_P49327 [extracellular] => (R)-3-hydroxydecanoyl-[ACP] [cytosol] + NADP+ [cytosol] | several | - | FASN | -
HMR_2166No1: (No1) | (R)-3-hydroxydecanoyl-[ACP] [cytosol] + 6.6138e-11 prot_P49327 [extracellular] => (2E)-decenoyl-[ACP] [cytosol] + H2O [cytosol] | several | - | FASN | -
HMR_2167No1: (No1) | (2E)-decenoyl-[ACP] [cytosol] + H+ [cytosol] + NADPH [cytosol] + 8.0585e-07 prot_P49327 [extracellular] => decanoyl-[ACP] [cytosol] + NADP+ [cytosol] | several | - | FASN | -
arm_HMR_2168: (arm) | decanoyl-[ACP] + malonyl-[ACP] => pmet_HMR_2168 | cytosol | - | OXSM or FASN | -
HMR_2168No1: (No1) | 5.0413e-07 prot_Q9NWU1 [extracellular] + pmet_HMR_2168 [cytosol] => [ACP] [cytosol] + 3-oxododecanoyl-[ACP] [cytosol] + CO2 [cytosol] | several | - | OXSM | -
HMR_2169No1: (No1) | 3-oxododecanoyl-[ACP] [cytosol] + H+ [cytosol] + NADPH [cytosol] + 8.0585e-07 prot_P49327 [extracellular] => D-3-hydroxydodecanoyl-[ACP] [cytosol] + NADP+ [cytosol] | several | - | FASN | -
HMR_2170No1: (No1) | D-3-hydroxydodecanoyl-[ACP] [cytosol] + 6.6138e-11 prot_P49327 [extracellular] => (2E)-dodecenoyl-[ACP] [cytosol] + H2O [cytosol] | several | - | FASN | -
HMR_2171No1: (No1) | (2E)-dodecenoyl-[ACP] [cytosol] + H+ [cytosol] + NADPH [cytosol] + 8.0585e-07 prot_P49327 [extracellular] => dodecanoyl-[ACP] [cytosol] + NADP+ [cytosol] | several | - | FASN | -
arm_HMR_2173: (arm) | dodecanoyl-[ACP] + malonyl-[ACP] => pmet_HMR_2173 | cytosol | - | OXSM or FASN | -
HMR_2173No1: (No1) | 5.0413e-07 prot_Q9NWU1 [extracellular] + pmet_HMR_2173 [cytosol] => [ACP] [cytosol] + 3-oxotetradecanoyl-[ACP] [cytosol] + CO2 [cytosol] | several | - | OXSM | -
HMR_2174No1: (No1) | 3-oxotetradecanoyl-[ACP] [cytosol] + H+ [cytosol] + NADPH [cytosol] + 8.0585e-07 prot_P49327 [extracellular] => HMA [cytosol] + NADP+ [cytosol] | several | - | FASN | -
HMR_2175No1: (No1) | HMA [cytosol] + 6.6138e-11 prot_P49327 [extracellular] => (2E)-tetradecenoyl-[ACP] [cytosol] + H2O [cytosol] | several | - | FASN | -
HMR_2176No1: (No1) | (2E)-tetradecenoyl-[ACP] [cytosol] + H+ [cytosol] + NADPH [cytosol] + 8.0585e-07 prot_P49327 [extracellular] => NADP+ [cytosol] + tetradecanoyl-[ACP] [cytosol] | several | - | FASN | -
arm_HMR_2178: (arm) | malonyl-[ACP] + tetradecanoyl-[ACP] => pmet_HMR_2178 | cytosol | - | OXSM or FASN | -
HMR_2178No1: (No1) | 5.0413e-07 prot_Q9NWU1 [extracellular] + pmet_HMR_2178 [cytosol] => [ACP] [cytosol] + 3-oxohexadecanoyl-[ACP] [cytosol] + CO2 [cytosol] | several | - | OXSM | -
HMR_2179No1: (No1) | 3-oxohexadecanoyl-[ACP] [cytosol] + H+ [cytosol] + NADPH [cytosol] + 8.0585e-07 prot_P49327 [extracellular] => (R)-3-hydroxypalmitoyl-[ACP] [cytosol] + NADP+ [cytosol] | several | - | FASN | -
HMR_2180No1: (No1) | (R)-3-hydroxypalmitoyl-[ACP] [cytosol] + 6.6138e-11 prot_P49327 [extracellular] => (2E)-hexadecenoyl-[ACP] [cytosol] + H2O [cytosol] | several | - | FASN | -
HMR_2181No1: (No1) | (2E)-hexadecenoyl-[ACP] [cytosol] + H+ [cytosol] + NADPH [cytosol] + 8.0585e-07 prot_P49327 [extracellular] => hexadecanoyl-[ACP] [cytosol] + NADP+ [cytosol] | several | - | FASN | -
HMR_2178No2: (No2) | 6.6138e-11 prot_P49327 [extracellular] + pmet_HMR_2178 [cytosol] => [ACP] [cytosol] + 3-oxohexadecanoyl-[ACP] [cytosol] + CO2 [cytosol] | several | - | FASN | -
HMR_2173No2: (No2) | 6.6138e-11 prot_P49327 [extracellular] + pmet_HMR_2173 [cytosol] => [ACP] [cytosol] + 3-oxotetradecanoyl-[ACP] [cytosol] + CO2 [cytosol] | several | - | FASN | -
HMR_2168No2: (No2) | 6.6138e-11 prot_P49327 [extracellular] + pmet_HMR_2168 [cytosol] => [ACP] [cytosol] + 3-oxododecanoyl-[ACP] [cytosol] + CO2 [cytosol] | several | - | FASN | -
HMR_2164No2: (No2) | 6.6138e-11 prot_P49327 [extracellular] + pmet_HMR_2164 [cytosol] => [ACP] [cytosol] + 3-oxodecanoyl-[ACP] [cytosol] + CO2 [cytosol] | several | - | FASN | -
HMR_2160No2: (No2) | 6.6138e-11 prot_P49327 [extracellular] + pmet_HMR_2160 [cytosol] => [ACP] [cytosol] + 3-oxooctanoyl-[ACP] [cytosol] + CO2 [cytosol] | several | - | FASN | -
HMR_2156No2: (No2) | 6.6138e-11 prot_P49327 [extracellular] + pmet_HMR_2156 [cytosol] => [ACP] [cytosol] + 3-oxohexanoyl-[ACP] [cytosol] + CO2 [cytosol] | several | - | FASN | -
HMR_2155No2: (No2) | 0.0016244 prot_Q9BV79 [extracellular] + pmet_HMR_2155 [cytosol] => butyryl-[ACP] [cytosol] + NADP+ [cytosol] | several | - | MECR | -
HMR_2155No3: (No3) | 8.0585e-07 prot_P49327 [extracellular] + pmet_HMR_2155 [cytosol] => butyryl-[ACP] [cytosol] + NADP+ [cytosol] | several | - | FASN | -
HMR_2152No2: (No2) | pmet_HMR_2152 [cytosol] + 6.6138e-11 prot_P49327 [extracellular] => [ACP] [cytosol] + acetoacetyl-[ACP] [cytosol] + CO2 [cytosol] | several | - | FASN | -
HMR_4156No1: (No1) | acetyl-CoA [cytosol] + ATP [cytosol] + HCO3- [cytosol] + 2.354e-05 prot_O00763 [extracellular] => ADP [cytosol] + H+ [cytosol] + malonyl-CoA [cytosol] + Pi [cytosol] | several | - | ACACB | -
HMR_4295No1: (No1) | acetyl-CoA [mitochondria] + ATP [mitochondria] + HCO3- [mitochondria] + 2.354e-05 prot_O00763 [extracellular] => ADP [mitochondria] + H+ [mitochondria] + malonyl-CoA [mitochondria] + Pi [mitochondria] | several | - | ACACB | -

Genes: OXSM, FASN, PECR, MECR, ACACB